Path2Models BMID000000141239: Reactions with no subsystem (part 4 of 5)
Organism: Clostridium beijerinckii (strain ATCC 51743 / NCIMB 8052)
686 reactions and 568 genes.

reaction | equation | compartment | EC | gene rule | PMID
MNXR63950_i | CoA + 3-oxo-5,6-dehydrosuberyl-CoA ⇌ acetyl-CoA(4-) + 2,3-dehydroadipyl-CoA | intracellular | 2.3.1.16, 2.3.1.n11 | MetaCyc_GHL5_467_MONOMER | -
MNXR63951_i | H2O + 2,3-dehydroadipyl-CoA ⇌ 3-hydroxyadipyl-CoA | intracellular | 4.2.1.17 | MetaCyc_GHL5_2318_MONOMER or MetaCyc_GHL5_2319_MONOMER or MetaCyc_GHL5_4646_MONOMER | -
MNXR55229_i | 3 H(+) + acetyl-CoA(4-) + 3-hydroxyadipyl-CoA ⇌ CoA + 2-[(1R,6S)-1,6-dihydroxycyclohexa-2,4-dien-1-yl]acetyl-coA + 2 H2O | intracellular | - | MetaCyc_GHL5_2318_MONOMER or MetaCyc_GHL5_2319_MONOMER or MetaCyc_GHL5_4646_MONOMER | -
MNXR63213_i | CoA + 3-oxoadipyl-CoA(5-) ⇌ acetyl-CoA(4-) + succinyl-CoA | intracellular | 2.3.1.174 | MetaCyc_GHL5_467_MONOMER | -
MNXR64155_i | acetoacetate + succinyl-CoA ⇌ succinate(2-) + acetoacetyl-CoA | intracellular | 2.8.3.5 | MetaCyc_GHL5_2741_MONOMER or MetaCyc_GHL5_2742_MONOMER or MetaCyc_GHL5_3932_MONOMER or MetaCyc_GHL5_3933_MONOMER | -
MNXR61623_i | acetoacetate + butanoyl-CoA ⇌ butyrate + acetoacetyl-CoA | intracellular | 2.8.3.9 | MetaCyc_GHL5_3932_MONOMER | -
MNXR61626_i | H(+) + NADPH + acetoacetyl-CoA ⇌ (S)-3-hydroxybutanoyl-CoA(4-) + NADP(+) | intracellular | 1.1.1.157 | MetaCyc_GHL5_358_MONOMER | -
MNXR62429_i | H(+) + NADH(2-) + acetoacetyl-CoA ⇌ (S)-3-hydroxybutanoyl-CoA(4-) + NAD(+) | intracellular | 1.1.1.35 | - | -
MNXR22320_i | H(+) + NADH(2-) + 3,24-dioxocholest-4-en-26-oyl-CoA ⇌ NAD(+) + 24-hydroxy-3-oxocholest-4-en-26-oyl-CoA | intracellular | 1.1.1.35 | MetaCyc_GHL5_358_MONOMER | -
MNXR22324_i | H(+) + NADH(2-) + 3,22-dioxochol-4-en-24-oyl-CoA ⇌ NAD(+) + 22-hydroxy-3-oxochol-4-en-24-oyl-CoA | intracellular | 1.1.1.35 | MetaCyc_GHL5_358_MONOMER | -
MNXR22345_i | H(+) + NADH(2-) + 3-[(3aS,4S,5R,7aS)-5-hydroxy-7a-methyl-1-oxo-octahydro-1H-inden-4-yl]-3-oxopropanoyl-CoA ⇌ NAD(+) + 3-[(3aS,4S,5R,7aS)-5-hydroxy-7a-methyl-1-oxo-octahydro-1H-inden-4-yl]-3-hydroxypropanoyl-CoA | intracellular | 1.1.1.35 | MetaCyc_GHL5_358_MONOMER | -
MNXR22344_i | H2O + (2E)-3-[(3aS,4S,5R,7aS)-5-hydroxy-7a-methyl-1-oxo-octahydro-1H-inden-4-yl]prop-2-enoyl-CoA ⇌ 3-[(3aS,4S,5R,7aS)-5-hydroxy-7a-methyl-1-oxo-octahydro-1H-inden-4-yl]-3-hydroxypropanoyl-CoA | intracellular | 4.2.1.- | - | -
fluoroacetaldehyde:NAD+ oxidoreductase | H2O + fluoroacetaldehyde + NAD(+) ⇌ 2 H(+) + NADH(2-) + fluoroacetate | intracellular | 1.2.1.69 | - | -
MNXR9877_i | 2 H(+) + AMP + NMNH ⇌ NADH(2-) + H2O | intracellular | 3.6.1.18, 3.6.1.22, 3.6.1.9 | MetaCyc_GHL5_3425_MONOMER or MetaCyc_GHL5_3606_MONOMER | -
MNXR21331_i | H(+) + NADH(2-) + 4-hydroxybenzoyl-acetyl-CoA ⇌ 3-(4-hydroxyphenyl)-3-hydroxy-propionyl-CoA + NAD(+) | intracellular | 1.1.1.35 | MetaCyc_GHL5_358_MONOMER | -
MNXR21330_i | H2O + 4-coumaroyl-CoA ⇌ 3-(4-hydroxyphenyl)-3-hydroxy-propionyl-CoA | intracellular | 4.2.1.17 | MetaCyc_GHL5_2318_MONOMER or MetaCyc_GHL5_2319_MONOMER or MetaCyc_GHL5_4646_MONOMER | -
MNXR22552_i | NADH(2-) + CO(2) + D-ribulose 5-phosphate(2-) ⇌ 6-phosphonatooxy-D-gluconate + NAD(+) | intracellular | 1.1.1.- | - | -
MNXR62629_i | H(+) + NADH(2-) + 3-oxohexanoyl-CoA ⇌ (S)-3-hydroxyhexanoyl-CoA + NAD(+) | intracellular | 1.1.1.35 | - | -
MNXR62610_i | H(+) + NADH(2-) + 3-oxodecanoyl-CoA ⇌ (S)-3-hydroxydecanoyl-CoA + NAD(+) | intracellular | 1.1.1.35 | - | -
MNXR22918_i | H(+) + NADH(2-) + an [apo BCAA dehydrogenase E2 protein] N6-lipoyl-L-lysine ⇌ an [apo BCAA dehydrogenase E2 protein] N6-dihydrolipoyl-L-lysine + NAD(+) | intracellular | 1.8.1.4 | - | -
MNXR37192_i | 2-methylbutanoyl-CoA + an [apo BCAA dehydrogenase E2 protein] N6-dihydrolipoyl-L-lysine ⇌ [lipoamide acyltransferase] N6-S-[2-methylbutanoyl]dihydrolipoyl-L-lysine + CoA | intracellular | 2.3.1.168 | - | -
MNXR20554_i | (S)-3-methyl-2-oxovalerate + an [apo BCAA dehydrogenase E2 protein] N6-lipoyl-L-lysine ⇌ [lipoamide acyltransferase] N6-S-[2-methylbutanoyl]dihydrolipoyl-L-lysine + CO(2) | intracellular | 1.2.4.4 | - | -
MNXR24531_i | CoA + CO(2) + a 3-oxo-behenoyl-[acp] ⇌ icosanoyl-CoA(4-) + a malonyl-[acp] | intracellular | 2.3.1.41 | MetaCyc_GHL5_1140_MONOMER or MetaCyc_GHL5_4134_MONOMER | -
MNXR62388_i | a 3-oxo-glutaryl-[acp] methyl ester + CoA + CO(2) ⇌ a malonyl-[acp] + malonyl-CoA methyl ester | intracellular | 2.3.1.180 | - | -
(S)-3-methyl-2-oxopentanoate:NAD+ 2-oxidoreductase (CoA-methylbutanoylating) | CoA + (S)-3-methyl-2-oxovalerate + NAD(+) ⇌ NADH(2-) + CO(2) + 2-methylbutanoyl-CoA | intracellular | 1.2.1.-, 1.2.1.25 | - | -
MNXR36760_i | an oxidized electron-transfer flavoprotein + 2-methylbutanoyl-CoA ⇌ a reduced electron-transfer flavoprotein + 2-methylbut-2-enoyl-CoA | intracellular | 1.3.8.5 | - | -
MNXR20180_i | crotonoyl-CoA(4-) + a reduced electron-transfer flavoprotein ⇌ an oxidized electron-transfer flavoprotein + butanoyl-CoA | intracellular | 1.3.8.1 | - | -
MNXR64201_i | H2O + 2-methylbut-2-enoyl-CoA ⇌ 2-methyl-3-hydroxybutyryl-CoA | intracellular | 4.2.1.17 | MetaCyc_GHL5_2318_MONOMER or MetaCyc_GHL5_2319_MONOMER or MetaCyc_GHL5_4646_MONOMER | -
MNXR61443_i | H(+) + NADH(2-) + 2-methylacetoacetyl-CoA(4-) ⇌ 2-methyl-3-hydroxybutyryl-CoA + NAD(+) | intracellular | 1.1.1.178 | - | -
MNXR22914_i | H(+) + NADH(2-) + 3-methylthiopropanal ⇌ 3-methylthiopropanol + NAD(+) | intracellular | 1.1.1.1 | MetaCyc_GHL5_254_MONOMER or MetaCyc_GHL5_338_MONOMER or MetaCyc_GHL5_593_MONOMER or MetaCyc_GHL5_609_MONOMER or MetaCyc_GHL5_751_MONOMER or MetaCyc_GHL5_1536_MONOMER or MetaCyc_GHL5_2331_MONOMER or MetaCyc_GHL5_3963_MONOMER or MetaCyc_GHL5_3989_MONOMER | -
3-methyl-2-oxobutanoate:NAD+ oxidoreductase (CoA-mehtylpropanoylating) | CoA + 3-methyl-2-oxobutanoate + NAD(+) ⇌ NADH(2-) + CO(2) + isobutyryl-CoA | intracellular | 1.2.1.25 | - | -
MNXR61463_i | H(+) + 3-methyl-2-oxobutanoate + an [apo BCAA dehydrogenase E2 protein] N6-lipoyl-L-lysine ⇌ an [apo BCAA dehydrogenase E2 protein] N6-S-[2-methylpropanoyl]dihydrolipoyl-L-lysine + CO(2) | intracellular | 1.2.4.4 | - | -
MNXR19382_i | isobutyryl-CoA + an [apo BCAA dehydrogenase E2 protein] N6-dihydrolipoyl-L-lysine ⇌ an [apo BCAA dehydrogenase E2 protein] N6-S-[2-methylpropanoyl]dihydrolipoyl-L-lysine + CoA | intracellular | 2.3.1.168 | - | -
MNXR22886_i | H(+) + 3-methyl-2-oxobutanoate ⇌ CO(2) + isobutyraldehyde | intracellular | 4.1.1.72 | MetaCyc_GHL5_248_MONOMER | -
MNXR22890_i | H(+) + NADH(2-) + isobutyraldehyde ⇌ isobutanol + NAD(+) | intracellular | 1.1.1.1 | MetaCyc_GHL5_254_MONOMER or MetaCyc_GHL5_338_MONOMER or MetaCyc_GHL5_593_MONOMER or MetaCyc_GHL5_609_MONOMER or MetaCyc_GHL5_751_MONOMER or MetaCyc_GHL5_1536_MONOMER or MetaCyc_GHL5_2331_MONOMER or MetaCyc_GHL5_3963_MONOMER or MetaCyc_GHL5_3989_MONOMER | -
MNXR61936_i | 2 H(+) + NADH(2-) + sirohydrochlorin ⇌ H(+) + precorrin-2(7-) + NAD(+) | intracellular | 1.3.1.76 | MetaCyc_GHL5_1356_MONOMER | -
MNXR26379_i | 2 H(+) + NADH(2-) + urate ⇌ 9H-xanthine + H2O + NAD(+) | intracellular | 1.17.1.4 | MetaCyc_GHL5_2072_MONOMER | -
MNXR62675_i | H(+) + NADH(2-) + propanoyl-CoA ⇌ CoA + NAD(+) + propanal | intracellular | 1.2.1.- | MetaCyc_GHL5_4156_MONOMER | -
Secondary_alcohol:NAD+ oxidoreductase | H(+) + NADH(2-) + ketone ⇌ a secondary alcohol + NAD(+) | intracellular | 1.1.1.1, 1.1.1.- | MetaCyc_GHL5_254_MONOMER or MetaCyc_GHL5_338_MONOMER or MetaCyc_GHL5_593_MONOMER or MetaCyc_GHL5_609_MONOMER or MetaCyc_GHL5_751_MONOMER or MetaCyc_GHL5_1536_MONOMER or MetaCyc_GHL5_2331_MONOMER or MetaCyc_GHL5_3963_MONOMER or MetaCyc_GHL5_3989_MONOMER | -
MNXR21100_i | H(+) + NADH(2-) + 3-methoxy-4-hydroxyphenylglycolaldehyde ⇌ 3-methoxy-4-hydroxyphenylglycol + NAD(+) | intracellular | 1.1.1.1 | MetaCyc_GHL5_254_MONOMER or MetaCyc_GHL5_338_MONOMER or MetaCyc_GHL5_593_MONOMER or MetaCyc_GHL5_609_MONOMER or MetaCyc_GHL5_751_MONOMER or MetaCyc_GHL5_1536_MONOMER or MetaCyc_GHL5_2331_MONOMER or MetaCyc_GHL5_3963_MONOMER or MetaCyc_GHL5_3989_MONOMER | -
MNXR5767_i | H(+) + NADH(2-) + oxalatosuccinate(3-) ⇌ D-threo-isocitrate(3-) + NAD(+) | intracellular | 1.1.1.-, 1.1.1.41 | MetaCyc_GHL5_4301_MONOMER | -
MNXR444_i | H2O + cis-aconitate(3-) ⇌ D-threo-isocitrate(3-) | intracellular | 4.2.1.3 | MetaCyc_GHL5_80_MONOMER | -
RXN-14047 | citrate ⇌ D-threo-isocitrate(3-) | intracellular | - | MetaCyc_GHL5_80_MONOMER | -
MNXR5632_i | H(+) + oxalatosuccinate(3-) + NADPH ⇌ D-threo-isocitrate(3-) + NADP(+) | intracellular | 1.1.1.-, 1.1.1.42 | MetaCyc_GHL5_4301_MONOMER | -
MNXR3069_i | D-threo-isocitrate(3-) + NADP(+) ⇌ CO(2) + 2-oxoglutarate + NADPH | intracellular | 1.1.1.42 | MetaCyc_GHL5_4301_MONOMER | -
MNXR3068_i | D-threo-isocitrate(3-) + NAD(+) ⇌ NADH(2-) + CO(2) + 2-oxoglutarate | intracellular | 1.1.1.286, 1.1.1.41 | MetaCyc_GHL5_4301_MONOMER | -
MNXR62231_i | 2-Hydroxymuconate semialdehyde + CO(2) ⇌ H(+) + H(+) + 2-hydroxy-5-carboxymuconate-6-semialdehyde | intracellular | - | - | -
MNXR21085_i | H(+) + 2-hydroxy-5-carboxymuconate-6-semialdehyde ⇌ 3,4-dihydroxybenzoate + dioxygen | intracellular | - | - | -
superoxide:superoxide oxidoreductase | 2 H(+) + 2 superoxide ⇌ hydrogen peroxide + dioxygen | intracellular | 1.15.1.1 | MetaCyc_GHL5_1583_MONOMER or MetaCyc_GHL5_1935_MONOMER | -
MNXR22261_i | H(+) + 2-iminoacetate + hydrogen peroxide ⇌ glycine + dioxygen | intracellular | 1.4.3.19 | - | -
acetyl-phosphate ammonia:thioredoxin disulfide oxidoreductase(glycine-forming) | H(+) + thioredoxin + glycine + phosphate ⇌ thioredoxin disulfide + NH4(+) + H2O + acetyl phosphate(2-) | intracellular | 1.21.4.2 | - | -
MNXR21397_i | H(+) + diphosphate(3-) + N-acetylmuramoyl-L-alanyl-D-isoglutaminyl-N-(β-D-asparaginyl)-L-lysyl-D-alanyl-D-alanine-diphosphoundecaprenyl-N-acetylglucosamine + AMP ⇌ N-acetylmuramoyl-L-alanyl-D-isoglutaminyl-N-(β-D-asparatyl)-L-lysyl-D-alanyl-D-alanine-diphosphoundecaprenyl-N-acetylglucosamine + NH4(+) + ATP | intracellular | 6.3.1.- | MetaCyc_GHL5_1106_MONOMER | -
MNXR37249_i | H2O + 4-aminoimidazole ⇌ 2 H(+) + NH4(+) + 4-imidazolone | intracellular | 3.5.4.8 | - | -
MNXR37275_i | H(+) + H2O + 4-imidazolone ⇌ N-formimidoylglycine zwitterion | intracellular | 3.5.2.- | - | -
Monocarboxylic acid amide amidohydrolase | H2O + monocarboxylic acid amide ⇌ H(+) + NH4(+) + fatty acid anion | intracellular | 3.5.1.4 | MetaCyc_GHL5_2165_MONOMER | -
MNXR37222_i | 4 H(+) + H2O + 4 porphobilinogen(1-) ⇌ 4 H(+) + 4 NH4(+) + hydroxymethylbilane | intracellular | 2.5.1.61 | MetaCyc_GHL5_1357_MONOMER | -
2,3-diaminopropanoate ammonia-lyase (adding water; pyruvate-forming) | H(+) + 3-amino-L-alanine + H2O ⇌ 2 NH4(+) + pyruvate | intracellular | 4.3.1.15 | MetaCyc_GHL5_2065_MONOMER | -
MNXR22557_i | pyruvate + hydroxylamine ⇌ H2O + pyruvate oxime | intracellular | - | - | -
MNXR61999_i | (S)-lactate + 2 ferricytochrome c ⇌ 2 a reduced c-type cytochrome + pyruvate | intracellular | 1.1.2.3 | MetaCyc_GHL5_4174_MONOMER | -
MNXR61613_i | pyruvate + 3'-phospho-L-histidine ⇌ a [protein]-L-histidine + phosphoenolpyruvate | intracellular | 2.7.3.9 | MetaCyc_GHL5_227_MONOMER | -
MNXR19579_i | H(+) + a protein N-phospho-L-histidine + ADP ⇌ ATP + a [protein]-L-histidine | intracellular | 2.7.13.3 | MetaCyc_GHL5_26_MONOMER or MetaCyc_GHL5_776_MONOMER or MetaCyc_GHL5_2161_MONOMER or MetaCyc_GHL5_2338_MONOMER or MetaCyc_GHL5_2592_MONOMER or MetaCyc_GHL5_2820_MONOMER or MetaCyc_GHL5_3568_MONOMER or MetaCyc_GHL5_3663_MONOMER or MetaCyc_GHL5_3764_MONOMER or MetaCyc_GHL5_4118_MONOMER | -
MNXR61610_i | sucrose + 3'-phospho-L-histidine ⇌ a [protein]-L-histidine + sugar phosphate | intracellular | 2.7.1.69 | MetaCyc_GHL5_1997_MONOMER or MetaCyc_GHL5_2796_MONOMER or MetaCyc_GHL5_2828_MONOMER or MetaCyc_GHL5_3911_MONOMER or MetaCyc_GHL5_4737_MONOMER or MetaCyc_GHL5_4741_MONOMER | -
MNXR62005_i | 3'-phospho-L-histidine + alpha-lactose ⇌ lactose 6-phosphate + a [protein]-L-histidine | intracellular | 2.7.1.69 | MetaCyc_GHL5_2796_MONOMER or MetaCyc_GHL5_2828_MONOMER or MetaCyc_GHL5_3911_MONOMER or MetaCyc_GHL5_4737_MONOMER or MetaCyc_GHL5_4741_MONOMER | -
MNXR61828_i | H2O + phosphoenolpyruvate + an N-acyl-D-mannosamine 6-phosphate ⇌ N-acylneuraminate 9-phosphate + phosphate | intracellular | 2.5.1.57 | MetaCyc_GHL5_4380_MONOMER | -
MNXR64198_i | thioredoxin ⇌ thioredoxin disulfide + 2 e(-) | intracellular | - | - | -
MNXR63596_i | thioredoxin + a protein-L-methionine-(S)-S-oxide ⇌ thioredoxin disulfide + H2O + L-methionine zwitterion | intracellular | 1.8.4.11 | MetaCyc_GHL5_1378_MONOMER | -
MNXR61744_i | H2O + a protein with N-terminal methionine ⇌ L-methionine zwitterion + a peptide | intracellular | 3.4.11.18 | MetaCyc_GHL5_204_MONOMER or MetaCyc_GHL5_1902_MONOMER or MetaCyc_GHL5_3714_MONOMER | -
O-acetyl-L-homoserine:methanethiol 3-amino-3-carboxypropyltransferase | H(+) + acetate + L-methionine zwitterion ⇌ methanethiol + O-acetyl-L-homoserine zwitterion | intracellular | 2.5.1.49, 4.2.99.10 | MetaCyc_GHL5_674_MONOMER or MetaCyc_GHL5_836_MONOMER or MetaCyc_GHL5_3642_MONOMER | -
RXN-14007 | 1-methylthio-xylulose 5-phosphate: C6H11O7PS + 2 H(+) ⇌ 1-deoxy-D-xylulose 5-phosphate(2-) + methanethiol | intracellular | - | - | -
R07464 | 4-methyl-5-(2-phosphonatooxyethyl)thiazole(2-) ⇌ C15815 + 1-deoxy-D-xylulose 5-phosphate(2-) + L-tyrosine zwitterion | intracellular | - | Cbei_1519 or Cbei_1520 or Cbei_4439 | -
R07465 | 2-iminoacetate + C15815 + L-tyrosine zwitterion ⇌ 4-methyl-5-(2-phosphonatooxyethyl)thiazole(2-) | intracellular | - | Cbei_1519 | -
R07462 | C15814 ⇌ C15815 | intracellular | 2.7.7.73 | Cbei_0647 | -
MNXR24120_i | 2 H(+) + an epoxyqueuosine34 in tRNA + adenine + L-methionine zwitterion ⇌ a 7-aminomethyl-7-deazaguanosine34 in tRNA + S-adenosyl-L-methionine | intracellular | 2.4.99.17 | MetaCyc_GHL5_1608_MONOMER | -
MNXR63854_i | 7-ammoniomethyl-7-deazaguanine + a guanine34 in tRNA ⇌ a 7-aminomethyl-7-deazaguanosine34 in tRNA + guanine | intracellular | 2.4.2.29 | MetaCyc_GHL5_1609_MONOMER | -
MNXR24172_i | H2O + guanosine ⇌ aldehydo-D-ribose + guanine | intracellular | 3.2.2.1 | - | -
MNXR20082_i | H2O + adenosine ⇌ adenine + aldehydo-D-ribose | intracellular | 3.2.2.7 | - | -
MNXR24255_i | beta-D-ribose ⇌ aldehydo-D-ribose | intracellular | - | - | -
MNXR5507_i | H2O + cytidine ⇌ aldehydo-D-ribose + cytosine | intracellular | 3.2.2.- | - | -
MNXR62118_i | H(+) + ADP + D-ribose 5-phosphate ⇌ aldehydo-D-ribose + ATP | intracellular | 2.7.1.15 | MetaCyc_GHL5_4178_MONOMER | -
MNXR6175_i | H2O + uridine ⇌ uracil + aldehydo-D-ribose | intracellular | 3.2.2.3 | - | -
MNXR24137_i | uracil + an AP(apurinic or apyrimidinic) site created by glycosylic bond cleavage ⇌ a DNA with uracil | intracellular | 3.2.2.27 | MetaCyc_GHL5_4994_MONOMER | -
MNXR21687_i | 5'-deoxy-5'-fluoroadenosine + phosphate ⇌ 5-fluoro-5-deoxy-D-ribose-1-phosphate + adenine | intracellular | 2.4.2.1 | MetaCyc_GHL5_3220_MONOMER or MetaCyc_GHL5_4244_MONOMER | -
MNXR21667_i | 5'-chloro-5'-deoxyadenosine + phosphate ⇌ 5-chloro-5-deoxyribose 1-phosphate + adenine | intracellular | 2.4.2.1 | MetaCyc_GHL5_3220_MONOMER or MetaCyc_GHL5_4244_MONOMER | -
S-adenosyl-L-methionine:fluoride adenosyltransferase | 5'-deoxy-5'-fluoroadenosine + L-methionine zwitterion ⇌ S-adenosyl-L-methionine + fluoride | intracellular | 2.5.1.63 | - | -
MNXR57397_i | H(+) + N1-methylguanine745 in 23S rRNA + S-adenosyl-L-homocysteine ⇌ guanine745 in 23S rRNA + S-adenosyl-L-methionine | intracellular | 2.1.1.187 | MetaCyc_GHL5_4100_MONOMER | -
MNXR24845_i | S-adenosyl-L-homocysteine + N7-methylguanine46 in tRNA ⇌ guanine46 in tRNA + S-adenosyl-L-methionine | intracellular | 2.1.1.33 | MetaCyc_GHL5_904_MONOMER | -
MNXR36765_i | 2 H(+) + precorrin-4(8-) + S-adenosyl-L-homocysteine ⇌ S-adenosyl-L-methionine + precorrin-3B | intracellular | 2.1.1.131 | MetaCyc_GHL5_1329_MONOMER | -
MNXR57577_i | 3 H(+) + 5'-deoxyadenosine + formate + L-methionine zwitterion + 4-amino-2-methyl-5-phosphonatomethylpyrimidine(2-) + carbon monoxide ⇌ S-adenosyl-L-methionine + 5-amino-1-(5-phosphonato-D-ribosyl)imidazol-3-ium | intracellular | 4.1.99.17 | MetaCyc_GHL5_4591_MONOMER | -
MNXR49698_i | S-adenosyl-L-homocysteine + a methylated methyl acceptor ⇌ S-adenosyl-L-methionine + a demethylated methyl acceptor | intracellular | 2.1.1.- | - | -
MNXR61474_i | thioredoxin + a protein-L-methionine-(R)-S-oxide ⇌ thioredoxin disulfide + H2O + L-methionine zwitterion | intracellular | 1.8.4.12 | MetaCyc_GHL5_2549_MONOMER | -
2'-Deoxyribonucleoside diphosphate:oxidized-thioredoxin 2'-oxidoreductase | thioredoxin + ribonucleoside diphosphate ⇌ thioredoxin disulfide + H2O + 2'-deoxyribonucleoside diphosphate | intracellular | 1.17.4.1 | MetaCyc_GHL5_225_MONOMER or MetaCyc_GHL5_226_MONOMER | -
MNXR61786_i | H2O + a peptide with a leader sequence ⇌ a leader sequence + a peptide | intracellular | 3.4.21.89 | MetaCyc_GHL5_4027_MONOMER or MetaCyc_GHL5_4098_MONOMER or MetaCyc_GHL5_4887_MONOMER or MetaCyc_GHL5_4888_MONOMER | -
MNXR61741_i | H2O + protein polypeptide chain ⇌ an L-amino acid + a peptide | intracellular | 3.4.11.-, 3.4.11.13, 3.4.11.22, 3.4.11.23 | MetaCyc_GHL5_1481_MONOMER or MetaCyc_GHL5_4876_MONOMER | -
MNXR61750_i | dipeptide ⇌ 2 an L-amino acid | intracellular | 3.4.13.19 | MetaCyc_GHL5_2485_MONOMER | -
MNXR61739_i | H2O + a peptide ⇌ an L-amino acid + a peptide | intracellular | 3.4.11.1, 3.4.11.14, 3.4.11.16, 3.4.11.9, 3.4.16.5, 3.4.17.1, 3.4.17.18, 3.4.17.19 | MetaCyc_GHL5_1481_MONOMER or MetaCyc_GHL5_2825_MONOMER or MetaCyc_GHL5_4876_MONOMER | -
MNXR61746_i | H2O + tripeptide ⇌ an L-amino acid + dipeptide | intracellular | 3.4.11.4 | MetaCyc_GHL5_2516_MONOMER | -
MNXR37938_i | aspartate(1-) + an L-amino acid ⇌ β-aspartyl dipeptide + H2O | intracellular | 3.4.19.- | MetaCyc_GHL5_229_MONOMER | -
MNXR49443_i | dipeptide ⇌ a small peptide | intracellular | - | MetaCyc_GHL5_303_MONOMER | -
MNXR61752_i | dipeptide ⇌ a peptide | intracellular | 3.4.14.1 | MetaCyc_GHL5_303_MONOMER | -
MNXR61742_i | protein polypeptide chain ⇌ a peptide | intracellular | 3.4.11.15, 3.4.11.20, 3.4.11.21, 3.4.11.3, 3.4.11.6, 3.4.18.1, 3.4.21.-, 3.4.21.1, 3.4.21.10, 3.4.21.100, 3.4.21.102, 3.4.21.103, 3.4.21.106, 3.4.21.107, 3.4.21.108, 3.4.21.109, 3.4.21.112, 3.4.21.117, 3.4.21.118, 3.4.21.12, 3.4.21.19, 3.4.21.2, 3.4.21.20, 3.4.21.25, 3.4.21.26, 3.4.21.3, 3.4.21.34, 3.4.21.35, 3.4.21.36, 3.4.21.37, 3.4.21.39, 3.4.21.4, 3.4.21.48, 3.4.21.49, 3.4.21.50, 3.4.21.53, 3.4.21.57, 3.4.21.59, 3.4.21.61, 3.4.21.62, 3.4.21.63, 3.4.21.64, 3.4.21.65, 3.4.21.66, 3.4.21.67, 3.4.21.70, 3.4.21.71, 3.4.21.76, 3.4.21.78, 3.4.21.79, 3.4.21.80, 3.4.21.81, 3.4.21.82, 3.4.21.90, 3.4.21.91, 3.4.21.92, 3.4.21.93, 3.4.21.94, 3.4.21.96, 3.4.21.97, 3.4.21.99, 3.4.22.1, 3.4.22.10, 3.4.22.15, 3.4.22.16, 3.4.22.2, 3.4.22.25, 3.4.22.27, 3.4.22.3, 3.4.22.30, 3.4.22.31, 3.4.22.32, 3.4.22.33, 3.4.22.34, 3.4.22.35, 3.4.22.37, 3.4.22.38, 3.4.22.39, 3.4.22.41, 3.4.22.42, 3.4.22.43, 3.4.22.44, 3.4.22.46, 3.4.22.47, 3.4.22.48, 3.4.22.50, 3.4.22.51, 3.4.22.52, 3.4.22.6, 3.4.22.67, 3.4.22.7, 3.4.22.8, 3.4.23.1, 3.4.23.12, 3.4.23.16, 3.4.23.18, 3.4.23.19, 3.4.23.2, 3.4.23.20, 3.4.23.21, 3.4.23.22, 3.4.23.23, 3.4.23.24, 3.4.23.25, 3.4.23.26, 3.4.23.28, 3.4.23.29, 3.4.23.3, 3.4.23.30, 3.4.23.31, 3.4.23.32, 3.4.23.34, 3.4.23.40, 3.4.23.41, 3.4.23.42, 3.4.23.44, 3.4.23.47, 3.4.23.49, 3.4.23.5, 3.4.24.1, 3.4.24.11, 3.4.24.12, 3.4.24.15, 3.4.24.17, 3.4.24.18, 3.4.24.20, 3.4.24.21, 3.4.24.22, 3.4.24.23, 3.4.24.24, 3.4.24.25, 3.4.24.26, 3.4.24.27, 3.4.24.28, 3.4.24.29, 3.4.24.30, 3.4.24.31, 3.4.24.33, 3.4.24.34, 3.4.24.35, 3.4.24.36, 3.4.24.37, 3.4.24.38, 3.4.24.39, 3.4.24.40, 3.4.24.41, 3.4.24.42, 3.4.24.43, 3.4.24.44, 3.4.24.45, 3.4.24.46, 3.4.24.47, 3.4.24.48, 3.4.24.49, 3.4.24.50, 3.4.24.51, 3.4.24.52, 3.4.24.53, 3.4.24.54, 3.4.24.6, 3.4.24.60, 3.4.24.61, 3.4.24.62, 3.4.24.63, 3.4.24.65, 3.4.24.66, 3.4.24.67, 3.4.24.69, 3.4.24.72, 3.4.24.73, 3.4.24.74, 3.4.24.78, 3.4.24.81, 3.4.24.83, 3.4.24.85, 3.4.25.1, 5.3.4.1 | MetaCyc_GHL5_4104_MONOMER or MetaCyc_GHL5_1326_MONOMER or MetaCyc_GHL5_1402_MONOMER | -
MNXR63891_i | 2-amino-3-hydroxybutanoic acid ⇌ glycine + acetaldehyde | intracellular | 4.1.2.5 | MetaCyc_GHL5_1947_MONOMER or MetaCyc_GHL5_4257_MONOMER | -
MNXR19333_i | nitroethane + dioxygen ⇌ nitrite + acetaldehyde + MNXM9214_i | intracellular | 1.13.12.16 | MetaCyc_GHL5_536_MONOMER or MetaCyc_GHL5_1141_MONOMER | -
MNXR1047_i | 2 H2O + acetaldehyde ⇌ hydrogen peroxide + ethanol | intracellular | 1.11.1.6 | MetaCyc_GHL5_4936_MONOMER | -
fluoroacetaldehyde:L-threonine aldehydetransferase | 4-fluoro-L-threonine zwitterion + acetaldehyde ⇌ L-threonine zwitterion + fluoroacetaldehyde | intracellular | 2.2.1.8 | - | -
MNXR11510_i | 2 H(+) + urea-1-carboxylate + ADP + phosphate ⇌ urea + CO(2) + H2O + ATP | intracellular | 6.3.4.6 | - | -
R03758 | 2 H(+) + L-2-amino-3-oxobutanoate ⇌ ammonioacetone + CO(2) | intracellular | 1.1.1.103 | - | -
RXN66-478 | phytol + NAD(+) ⇌ phytenal: C20H38O + NADH(2-) + H(+) | intracellular | - | MetaCyc_GHL5_254_MONOMER or MetaCyc_GHL5_338_MONOMER or MetaCyc_GHL5_593_MONOMER or MetaCyc_GHL5_609_MONOMER or MetaCyc_GHL5_751_MONOMER or MetaCyc_GHL5_1536_MONOMER or MetaCyc_GHL5_2331_MONOMER or MetaCyc_GHL5_3963_MONOMER or MetaCyc_GHL5_3989_MONOMER | -
3-Methylbutanol:NAD(P) oxidoreductase | H(+) + NADH(2-) + 3-methylbutanal ⇌ isoamylol + NAD(+) | intracellular | 1.1.1.1, 1.1.1.265 | MetaCyc_GHL5_254_MONOMER or MetaCyc_GHL5_338_MONOMER or MetaCyc_GHL5_593_MONOMER or MetaCyc_GHL5_609_MONOMER or MetaCyc_GHL5_751_MONOMER or MetaCyc_GHL5_1536_MONOMER or MetaCyc_GHL5_2331_MONOMER or MetaCyc_GHL5_3963_MONOMER or MetaCyc_GHL5_3989_MONOMER | -
MNXR22689_i | H(+) + NADH(2-) + 3-indoleglycolaldehyde ⇌ NAD(+) + indole-3-glycol | intracellular | 1.1.1.1 | MetaCyc_GHL5_254_MONOMER or MetaCyc_GHL5_338_MONOMER or MetaCyc_GHL5_593_MONOMER or MetaCyc_GHL5_609_MONOMER or MetaCyc_GHL5_751_MONOMER or MetaCyc_GHL5_1536_MONOMER or MetaCyc_GHL5_2331_MONOMER or MetaCyc_GHL5_3963_MONOMER or MetaCyc_GHL5_3989_MONOMER | -
MNXR22908_i | H(+) + NADH(2-) + 2-methylbutanal ⇌ 2-methylbutan-1-ol + NAD(+) | intracellular | 1.1.1.1 | MetaCyc_GHL5_254_MONOMER or MetaCyc_GHL5_338_MONOMER or MetaCyc_GHL5_593_MONOMER or MetaCyc_GHL5_609_MONOMER or MetaCyc_GHL5_751_MONOMER or MetaCyc_GHL5_1536_MONOMER or MetaCyc_GHL5_2331_MONOMER or MetaCyc_GHL5_3963_MONOMER or MetaCyc_GHL5_3989_MONOMER | -
MNXR20356_i | H(+) + an oxidized flavodoxin + NADPH ⇌ a reduced flavodoxin + NADP(+) | intracellular | 1.18.1.2 | MetaCyc_GHL5_726_MONOMER or MetaCyc_GHL5_1537_MONOMER or MetaCyc_GHL5_2270_MONOMER | -
MNXR24363_i | H2O + dCTP(3-) + an oxidized flavodoxin ⇌ a reduced flavodoxin + CTP(3-) | intracellular | - | - | -
MNXR24364_i | H2O + an oxidized flavodoxin + dUTP(3-) ⇌ UTP (3-) + a reduced flavodoxin | intracellular | - | - | -
MNXR24365_i | H2O + dATP + an oxidized flavodoxin ⇌ ATP + a reduced flavodoxin | intracellular | - | - | -
CTP:N-acylneuraminate cytidylyltransferase | diphosphate(3-) + CMP-N-acyl-beta-neuraminate ⇌ N-acylneuraminate + CTP(3-) | intracellular | 2.7.7.43 | MetaCyc_GHL5_4383_MONOMER | -
MNXR63284_i | H(+) + NADPH + acetoacetyl-CoA ⇌ (R)-3-hydroxybutanoyl-CoA(4-) + NADP(+) | intracellular | 1.1.1.36 | MetaCyc_GHL5_358_MONOMER | -
MNXR24381_i | a (1'-hydroxy-3',5'-dioxo-2'-(3''-oxobutanoyl)cyclohexyl)-3,5-dioxohexanethioate-[PKS-acp] + NADPH ⇌ a (1',5'-dihydroxy-3'-oxo-2'-(3''-oxobutanoyl)cyclohexyl)-3,5-dioxohexanethioate-[PKS-acp] + NADP(+) | intracellular | 1.3.1.- | MetaCyc_GHL5_623_MONOMER or MetaCyc_GHL5_830_MONOMER or MetaCyc_GHL5_2764_MONOMER or MetaCyc_GHL5_2969_MONOMER or MetaCyc_GHL5_3229_MONOMER or MetaCyc_GHL5_4076_MONOMER | -
MNXR62701_i | H(+) + NADPH + selenodiglutathione(2-) ⇌ H(+) + NADP(+) + glutathione + glutathioselenol(1-) | intracellular | - | - | -
MNXR62674_i | 3 H(+) + selenous acid + AMP + glutathione disulfide(2-) ⇌ 2 H(+) + adenosine 5'-phosphoselenate + 2 glutathione | intracellular | 1.8.4.9 | - | -
MNXR20512_i | H(+) + acyl-CoA + NADPH ⇌ CoA + NADP(+) + long-chain aldehydes | intracellular | 1.2.1.50 | MetaCyc_GHL5_2186_MONOMER | -
MNXR62155_i | H(+) + acyl-CoA + NADPH ⇌ CoA + NADP(+) + a very-long-chain aldehyde | intracellular | 1.2.1.50 | MetaCyc_GHL5_2186_MONOMER | -
MNXR3146_i | H(+) + (S)-2-hydroxy-2-ethyl-3-oxobutanoate + NADPH ⇌ (2R,3R)-2,3-dihydroxy-3-methylpentanoate + NADP(+) | intracellular | 1.1.1.86 | MetaCyc_GHL5_249_MONOMER | -
MNXR1262_i | H(+) + cobalt-precorrin-6A + NADPH ⇌ cobalt-precorrin-6B + NADP(+) | intracellular | - | MetaCyc_GHL5_1330_MONOMER | -
MNXR64075_i | H(+) + a cis,cis-delta11,23-3-oxo-C42:2-[acp] + NADPH ⇌ a cis,cis-delta11,23-3-hydroxyC42:2-[acp] + NADP(+) | intracellular | 1.1.1.100 | MetaCyc_GHL5_2486_MONOMER | -
MNXR23874_i | H(+) + NADPH + a 3-oxo-dodecanoyl-[acp] ⇌ a (R)-3-hydroxydodecanoyl-[acp] + NADP(+) | intracellular | 1.1.1.100 | MetaCyc_GHL5_2486_MONOMER | -
MNXR23875_i | H2O + a trans dodec-2-enoyl-[acp] ⇌ a (R)-3-hydroxydodecanoyl-[acp] | intracellular | 4.2.1.59 | - | -
MNXR62024_i | H(+) + isobutyryl-CoA + FAD ⇌ H(+) + FADH2 + methylacrylyl-CoA | intracellular | 1.3.8.- | MetaCyc_GHL5_355_MONOMER | -
MNXR62029_i | H2O + methylacrylyl-CoA ⇌ 3-hydroxy-2-methylpropanoyl-CoA(4-) | intracellular | 4.2.1.17 | MetaCyc_GHL5_2318_MONOMER or MetaCyc_GHL5_2319_MONOMER or MetaCyc_GHL5_4646_MONOMER | -
3-Hydroxy-2-methylpropanoyl-CoA hydrolase | H(+) + CoA + 3-hydroxy-2-isobutyrate ⇌ 3-hydroxy-2-methylpropanoyl-CoA(4-) + H2O | intracellular | 3.1.2.4 | MetaCyc_GHL5_4646_MONOMER | -
R02508 | H(+) + succinate(2-) + cystathionine ⇌ L-cysteine zwitterion + O-succinyl-L-homoserinate(1-) | intracellular | 2.5.1.48 | Cbei_0239 | -
MNXR21031_i | (5-hydroxyindol-3-yl)acetaldehyde + L-cysteine zwitterion ⇌ 5-hydroxyindole thiazolidine carboxylate + H2O | intracellular | - | - | -